KBase model GCF_000734015.1: Alternate Carbon Metabolism
Organism: Thermodesulfobacterium commune DSM 2178
3 reactions and 2 genes.
The model file names no subsystems; reactions are grouped by the subsystem or pathway that their identifiers have in BiGG, VMH, KEGG or MetaCyc, so a group may be only a fragment of its pathway.

1. Glycolate oxidase
   Glycolate + Ubiquinone-8 ⇌ Glyoxalate + Ubiquinol-8  (cytosol)
   Genes: HL41_RS07010 and HL41_RS02185

2. Glycolate oxidase
   Glycolate + Menaquinone 8 → Glyoxalate + Menaquinol 8  (cytosol)
   Genes: HL41_RS07010 and HL41_RS02185

3. Glycolate oxidase
   Glycolate + 2-Demethylmenaquinone 8 → Glyoxalate + 2-Demethylmenaquinol 8  (cytosol)
   Genes: HL41_RS07010 and HL41_RS02185

Genes: HL41_RS07010, HL41_RS02185